chlorogenic acid biosynthesis II in an organism or community that the file does not name
Subsystem of Oscillatoria-nigro-viridis (paromita98/RECONSTRUCTION-OF-GENOME-SCALE-METABOLIC-MODEL), a genome-scale metabolic model of an organism or community that the file does not name. It holds 6 reactions and 1 gene.

- ATP + CoA + 4-Coumarate => PPi + H+ + AMP + 4-Coumaroyl-CoA in the cytosol. 4-Coumarate:CoA ligase (AMP-forming) (EC 6.2.1.12), encoded by NC_019729_1_6432846_6430240.
- ATP + CoA + Caffeate => PPi + H+ + AMP + Caffeoyl-CoA in the cytosol. Caffeate:CoA ligase (AMP-forming) (EC 6.2.1.12), encoded by NC_019729_1_6432846_6430240.
- ATP + CoA + Ferulate => PPi + H+ + AMP + Feruloyl-CoA in the cytosol. Ferulate:CoA ligase (AMP-forming) (EC 6.2.1.12), encoded by NC_019729_1_6432846_6430240.
- ATP + CoA + Sinapate => PPi + H+ + AMP + Sinapoyl-CoA in the cytosol. Sinapate:CoA ligase (AMP-forming) (EC 6.2.1.12), encoded by NC_019729_1_6432846_6430240.
- ATP + CoA + (E)-Cinnamate => PPi + H+ + AMP + Cinnamoyl-CoA in the cytosol. trans-Cinnamate:CoA ligase (AMP-forming) (EC 6.2.1.12), encoded by NC_019729_1_6432846_6430240.
- ATP + CoA + 5-Hydroxyferulate => PPi + AMP + 5-Hydroxyferuloyl-CoA in the cytosol. 4-coumarate:CoA ligase (AMP-forming) (EC 6.2.1.12), encoded by NC_019729_1_6432846_6430240.